terpenoid backbone biosynthesis, MEP/DOXP pathway in an organism or community that the file does not name
Subsystem of Model Exported from COBRA Toolbox (emilpaulitz/PCM), a genome-scale metabolic model of an organism or community that the file does not name. It holds 6 reactions and 5 genes.

1. 1-deoxy-D-xylulose-5-phosphate_isomeroreductase (DXPRI_h), EC 1.1.1.267
   NADP+ + 2-C-Methyl-D-erythritol_4-phosphate ⇌ NADPH + H+, proton + 1-Deoxy-D-xylulose_5-phosphate  (chloroplast)
   Genes: ATSah_0_5G60930

2. 1-deoxy-D-xylulose-5-phosphate_synthase (DXS_h), EC 2.2.1.7
   Pyruvate + H+, proton + Glyceraldehyde 3-phosphate → CO2, carbon dioxide + 1-Deoxy-D-xylulose_5-phosphate  (chloroplast)
   Genes: ATSah_0_3G30710 or ATSah_0_4G23620

3. 2-C-methyl-D-erythritol 4-phosphate cytidylyltransferase (MEPCT_h), EC 2.7.7.60
   Cytidine triphosphate + H+, proton + 2-C-Methyl-D-erythritol_4-phosphate ⇌ Diphosphate, Pyrophosphate + 4-Cytidine_5-diphospho-2-C-methyl-D-erythritol  (chloroplast)
   Genes: ATSah_0_2G12830

4. CDP-ME_kinase (CDPMEK_h), EC 2.7.1.148
   Adenosine 5-triphosphate + 4-Cytidine_5-diphospho-2-C-methyl-D-erythritol → Adenosine 5-diphosphate + H+, proton + 2-Phospho-4-cytidine_5-diphospho-2-C-methyl-D-erythritol  (chloroplast)
   Genes: ATSah_0_2G27460

5. (E)-4-hydroxy-3-methylbut-2-enyl-diphosphate synthase (HMEPS_h), EC 1.17.7.1
   H+, proton + 2 Reduced ferredoxin + 2-C-Methyl-D-erythritol 2 4-cyclodiphosphate → H2O, water + 2 Oxidized ferredoxin + [PR0101] 1-Hydroxy-2-methyl-2-butenyl_4-diphosphate  (chloroplast)

6. dimethylallyltranstransferase_d0 (DMAT_h), EC 2.5.1.1
   [PR0101] Isopentenyl_diphosphate + Dimethylallyl_diphosphate → Diphosphate, Pyrophosphate + Geranyl_diphosphate  (chloroplast)

Genes: ATSah_0_3G30710, ATSah_0_4G23620, ATSah_0_5G60930, ATSah_0_2G12830, ATSah_0_2G27460